Cardiolipin Biosynthesis CL(i-12:0/i-12:0/i-17:0/25:0) (SMP0376483)

Organism: Homo sapiens
Category: Metabolite Pathway / Metabolic

Summary
Cardiolipin (CL) is an important component of the inner mitochondrial membrane where it constitutes about 20% of the total lipid composition. It is essential for the optimal function of numerous enzymes that are involved in mitochondrial energy metabolism (Wikipedia). Cardiolipin biosynthesis occurs mainly in the mitochondria, but there also exists an alternative synthesis route for CDP-diacylglycerol that takes place in the endoplasmic reticulum. This second route may supplement this pathway. All membrane-localized enzymes are coloured dark green in the image. First, dihydroxyacetone phosphate (or glycerone phosphate) from glycolysis is used by the cytosolic enzyme glycerol-3-phosphate dehydrogenase [NAD(+)] to synthesize sn-glycerol 3-phosphate. Second, the mitochondrial outer membrane enzyme glycerol-3-phosphate acyltransferase esterifies an acyl-group to the sn-1 position of sn-glycerol 3-phosphate to form 1-acyl-sn-glycerol 3-phosphate (lysophosphatidic acid or LPA). Third, the enzyme 1-acyl-sn-glycerol-3-phosphate acyltransferase converts LPA into phosphatidic acid (PA or 1,2-diacyl-sn-glycerol 3-phosphate) by esterifying an acyl-group to the sn-2 position of the glycerol backbone. PA is then transferred to the inner mitochondrial membrane to continue cardiolipin synthesis. Fourth, magnesium-dependent phosphatidate cytidylyltransferase catalyzes the conversion of PA into CDP-diacylglycerol. Fifth, CDP-diacylglycerol--glycerol-3-phosphate 3-phosphatidyltransferase synthesizes phosphatidylglycerophosphate (PGP). Sixth, phosphatidylglycerophosphatase and protein-tyrosine phosphatase dephosphorylates PGP to form phosphatidylglycerol (PG). Last, cardiolipin synthase catalyzes the synthesis of cardiolipin by transferring a phosphatidyl group from a second CDP-diacylglycerol to PG. It requires a divalent metal cation cofactor.

References
PMID 16678169, PMID 21173190, PMID 22409430, PMID 18238778, PMID 16460752, PMID 24549054, PMID 7772607, PMID 14702039, PMID 17974005